A KEGG organism pathway
Organism: Pseudomonas sp. J380
Derived from the reference map by orthology, which does not show that the pathway is active here.
Only part of this genome's gene assignments is listed here.

## Reactions
- Enzyme N6-(dihydrolipoyl)lysine <=> Enzyme N6-(lipoyl)lysine. Enzyme N6-(dihydrolipoyl)lysine + NAD+ <=> Enzyme N6-(lipoyl)lysine + NADH + H+ (R07618, EC 1.8.1.4). Catalysed by dihydrolipoyl dehydrogenase: lpdA (FXO12_01515), lpdA (FXO12_08690).
- Phosphoenolpyruvate => Pyruvate. ATP + Pyruvate <=> ADP + Phosphoenolpyruvate (R00200, EC 2.7.1.40). Catalysed by pyruvate kinase: pyk (FXO12_08800), pyk (FXO12_24845).
- Phosphoenolpyruvate => Pyruvate. Nucleoside triphosphate + Pyruvate <=> NDP + Phosphoenolpyruvate (R02320, EC 2.7.1.40). Catalysed by pyruvate kinase: pyk.

This pathway is Pyruvate metabolism - Pseudomonas sp. J380.
KEGG pathway pssj00620
Class: Metabolism > Carbohydrate metabolism
